Cardiolipin Biosynthesis CL(20:3(11Z,14Z,17Z)/16:0/18:2(9Z,12Z)/18:4(6Z,9Z,12Z,15Z)) (SMP0681624)

Organism: Rattus norvegicus
Category: Metabolite Pathway / Metabolic
Propagated by homology from SMP02

Description:
Cardiolipin (CL) is an important component of the inner mitochondrial membrane where it constitutes about 20% of the total lipid composition. It is essential for the optimal function of numerous enzymes that are involved in mitochondrial energy metabolism (Wikipedia). Cardiolipin biosynthesis occurs mainly in the mitochondria, but there also exists an alternative synthesis route for CDP-diacylglycerol that takes place in the endoplasmic reticulum. This second route may supplement this pathway. All membrane-localized enzymes are coloured dark green in the image. First, dihydroxyacetone phosphate (or glycerone phosphate) from glycolysis is used by the cytosolic enzyme glycerol-3-phosphate dehydrogenase [NAD(+)] to synthesize sn-glycerol 3-phosphate. Second, the mitochondrial outer membrane enzyme glycerol-3-phosphate acyltransferase esterifies an acyl-group to the sn-1 position of sn-glycerol 3-phosphate to form 1-acyl-sn-glycerol 3-phosphate (lysophosphatidic acid or LPA). Third, the enzyme 1-acyl-sn-glycerol-3-phosphate acyltransferase converts LPA into phosphatidic acid (PA or 1,2-diacyl-sn-glycerol 3-phosphate) by esterifying an acyl-group to the sn-2 position of the glycerol backbone. PA is then transferred to the inner mitochondrial membrane to continue cardiolipin synthesis. Fourth, magnesium-dependent phosphatidate cytidylyltransferase catalyzes the conversion of PA into CDP-diacylglycerol. Fifth, CDP-diacylglycerol--glycerol-3-phosphate 3-phosphatidyltransferase synthesizes phosphatidylglycerophosphate (PGP). Sixth, phosphatidylglycerophosphatase and protein-tyrosine phosphatase dephosphorylates PGP to form phosphatidylglycerol (PG). Last, cardiolipin synthase catalyzes the synthesis of cardiolipin by transferring a phosphatidyl group from a second CDP-diacylglycerol to PG. It requires a divalent metal cation cofactor.

References:
PMID 15057822, PMID 22673903, PMID 15489334, PMID 15632090